# Fructose and mannose metabolism - Streptococcus pyogenes MGAS315 (serotype M3)
KEGG pathway spg00051
Organism: Streptococcus pyogenes MGAS315 (serotype M3) (Prokaryotes > Bacteria > Bacilli > Streptococcus)
The steps and any description are KEGG's general ones. This genome's genes are matched to them by orthology.
Class: Metabolism > Carbohydrate metabolism

Reactions:
  D-Fructose 6-phosphate <=> D-Mannose 6-phosphate. D-Mannose 6-phosphate <=> D-Fructose 6-phosphate (R00772, EC 5.3.1.8). Catalysed by mannose-6-phosphate isomerase: pmi (SpyM3_1566).
  D-Fructose => D-Fructose 6-phosphate. ATP + D-Fructose <=> ADP + D-Fructose 6-phosphate (R00760, EC 2.7.1.4). Catalysed by fructokinase: scrK (SpyM3_1567).
  D-Fructose 6-phosphate => D-Fructose 1,6-bisphosphate. ATP + D-Fructose 6-phosphate <=> ADP + D-Fructose 1,6-bisphosphate (R00756, EC 2.7.1.11). Catalysed by 6-phosphofructokinase 1: pfk (SpyM3_0913).
  D-Fructose 1,6-bisphosphate <=> D-Glyceraldehyde 3-phosphate. D-Fructose 1,6-bisphosphate <=> Glycerone phosphate + D-Glyceraldehyde 3-phosphate (R01068, EC 4.1.2.13). Catalysed by fructose-bisphosphate aldolase, class II: fba (SpyM3_1630).
  D-Glyceraldehyde 3-phosphate <=> Glycerone phosphate (R01015, EC 5.3.1.1). Catalysed by triosephosphate isomerase (TIM): tpi (SpyM3_0433).
  D-Fructose 1-phosphate <=> Glycerone phosphate + D-Glyceraldehyde (R02568, EC 4.1.2.13). Catalysed by fructose-bisphosphate aldolase, class II: fba.
  D-Fructose 1-phosphate => D-Fructose 1,6-bisphosphate. ATP + D-Fructose 1-phosphate <=> ADP + D-Fructose 1,6-bisphosphate (R13203, EC 2.7.1.56). Catalysed by 1-phosphofructokinase: fruK (SpyM3_0579).
  D-Fructose => D-Fructose 1-phosphate. Protein N(pi)-phospho-L-histidine + D-Fructose <=> Protein histidine + D-Fructose 1-phosphate (R03232, EC 2.7.1.202). Catalysed by fructose PTS system EIIBC or EIIC component: fruA (SpyM3_0580).
  D-Mannose => D-Mannose 6-phosphate. Protein N(pi)-phospho-L-histidine + D-Mannose <=> Protein histidine + D-Mannose 6-phosphate (R02630, EC 2.7.1.191). Catalysed by mannose PTS system EIIA component: SpyM3_0741; mannose PTS system EIIAB component: manL (SpyM3_1511); mannose PTS system EIIC component: manM (SpyM3_1512); mannose PTS system EIID component: SpyM3_0744, manN (SpyM3_1513).
